# Biosynthesis of secondary metabolites - Streptococcus sobrinus (part 2 of 2)
KEGG pathway ssob01110
Organism: Streptococcus sobrinus (Prokaryotes > Bacteria > Bacilli > Streptococcus)
Derived from the reference map by orthology, which does not show that the pathway is active here.

Further reactions:
Pyruvate <=> Acetyl-CoA. Pyruvate + CoA + NAD+ <=> Acetyl-CoA + CO2 + NADH + H+ (R00209, EC 1.2.1.104). Catalysed by pyruvate dehydrogenase E1 component subunit alpha: DK181_07170; pyruvate dehydrogenase E1 component subunit beta: DK181_07165; dihydrolipoyl dehydrogenase: lpdA; pyruvate dehydrogenase E2 component (dihydrolipoyllysine-residue acetyltransferase): DK181_07160.
L-Tyrosine <=> 3-(4-Hydroxyphenyl)pyruvate. L-Tyrosine + 2-Oxoglutarate <=> 3-(4-Hydroxyphenyl)pyruvate + L-Glutamate (R00734, EC 2.6.1.9). Catalysed by histidinol-phosphate aminotransferase: DK181_04425.
Dimethylallyl diphosphate <=> tRNA containing 6-isopentenyladenosine. Dimethylallyl diphosphate + tRNA adenine <=> Diphosphate + tRNA containing 6-isopentenyladenosine (R01122, EC 2.5.1.75). Catalysed by tRNA dimethylallyltransferase: DK181_07720.
Menaquinone <=> Menaquinol. Menaquinone + H+ + NADH <=> Menaquinol + NAD+ (R02964, EC 1.6.5.2). Catalysed by NAD(P)H dehydrogenase (quinone): DK181_07260; NAD(P)H dehydrogenase (quinone): DK181_02440.
Isochorismate <=> Salicylate. Isochorismate <=> Salicylate + Pyruvate (R06602, EC 4.2.99.21). Catalysed by isochorismate pyruvate lyase: DK181_03080.
Phylloquinol <=> Phylloquinone. Phylloquinone + NADH + H+ <=> Phylloquinol + NAD+ (R03816, EC 1.6.5.2). Catalysed by NAD(P)H dehydrogenase (quinone): DK181_07260; NAD(P)H dehydrogenase (quinone): DK181_02440.
(S)-2-Acetolactate <=> (R)-Acetoin. (S)-2-Acetolactate <=> (R)-Acetoin + CO2 (R02948, EC 4.1.1.5). Catalysed by acetolactate decarboxylase: budA (DK181_04295).
Diacetyl <=> (S)-Acetoin. Diacetyl + NADH + H+ <=> (S)-Acetoin + NAD+ (R09078, EC 1.1.1.304). Catalysed by meso-butanediol dehydrogenase / (S,S)-butanediol dehydrogenase / diacetyl reductase: DK181_00555.
L-Valine <=> 3-Methyl-2-oxobutanoic acid. L-Valine + Pyruvate <=> 3-Methyl-2-oxobutanoic acid + L-Alanine (R01215, EC 2.6.1.66). Catalysed by alanine-synthesizing transaminase: DK181_02210.
2-Oxoglutarate <=> Succinyl-CoA. 2-Oxoglutarate + CoA + NAD+ <=> Succinyl-CoA + CO2 + NADH + H+ (R08549, EC 1.2.1.105). Catalysed by dihydrolipoyl dehydrogenase: lpdA.
L-Glutamate <=> L-Glutamyl 5-phosphate. ATP + L-Glutamate <=> ADP + L-Glutamyl 5-phosphate (R00239, EC 2.7.2.11). Catalysed by glutamate 5-kinase: proB (DK181_01770).
L-Glutamate <=> N-Acetyl-L-glutamate. Acetyl-CoA + L-Glutamate <=> CoA + N-Acetyl-L-glutamate (R00259, EC 2.3.1.1). Catalysed by glutamate N-acetyltransferase / amino-acid N-acetyltransferase: DK181_03340.
N-Acetyl-L-glutamate <=> N-Acetyl-L-glutamate 5-phosphate. ATP + N-Acetyl-L-glutamate <=> ADP + N-Acetyl-L-glutamate 5-phosphate (R02649, EC 2.7.2.8). Catalysed by acetylglutamate kinase: argB (DK181_03345).
3-Phospho-D-glycerate <=> 3-Phospho-D-glyceroyl phosphate. ATP + 3-Phospho-D-glycerate <=> ADP + 3-Phospho-D-glyceroyl phosphate (R01512, EC 2.7.2.3). Catalysed by phosphoglycerate kinase: pgk (DK181_01550).
3-Phospho-D-glycerate <=> 3-Phosphonooxypyruvate. 3-Phospho-D-glycerate + NAD+ <=> 3-Phosphonooxypyruvate + NADH + H+ (R01513, EC 1.1.1.95). Catalysed by D-3-phosphoglycerate dehydrogenase / 2-oxoglutarate reductase: DK181_02545.
L-Serine <=> Pyruvate. L-Serine <=> Pyruvate + Ammonia (R00220, EC 4.3.1.19). Catalysed by threonine dehydratase: DK181_01155.
L-Serine <=> O-Phospho-L-serine. O-Phospho-L-serine + H2O <=> L-Serine + Orthophosphate (R00582, EC 3.1.3.3). Catalysed by phosphoserine phosphatase: serB (DK181_04445).
O-Phospho-L-serine <=> 3-Phosphonooxypyruvate. O-Phospho-L-serine + 2-Oxoglutarate <=> 3-Phosphonooxypyruvate + L-Glutamate (R04173, EC 2.6.1.52). Catalysed by phosphoserine aminotransferase: DK181_02535.
L-Cystathionine <=> L-Homocysteine. L-Cystathionine + H2O <=> L-Homocysteine + Ammonia + Pyruvate (R01286, EC 4.4.1.13). Catalysed by cysteine-S-conjugate beta-lyase: DK181_08605.
L-Homocysteine <=> L-Methionine. 5-Methyltetrahydrofolate + L-Homocysteine <=> Tetrahydrofolate + L-Methionine (R00946, EC 2.1.1.13). Catalysed by methionine synthase / methylenetetrahydrofolate reductase (NADH): DK181_06680.
2-(2'-Methylthio)ethylmalic acid <=> 3-(2'-Methylthio)ethylmalic acid (R08620, EC 4.2.1.170). Catalysed by 3-isopropylmalate/(R)-2-methylmalate dehydratase large subunit: leuC.
2-Oxo-5-methylthiopentanoic acid <=> Homomethionine. 2-Oxo-5-methylthiopentanoic acid + L-Amino acid <=> Homomethionine + 2-Oxo acid (R08622, EC 2.6.1.-). Catalysed by branched-chain amino acid aminotransferase: DK181_04010.
L-Homocysteine <=> L-Methionine. 5-Methyltetrahydropteroyltri-L-glutamate + L-Homocysteine <=> Tetrahydropteroyltri-L-glutamate + L-Methionine (R04405, EC 2.1.1.14). Catalysed by 5-methyltetrahydropteroyltriglutamate--homocysteine methyltransferase: metE (DK181_06685).
L-Homocysteine <=> L-Methionine. S-Methyl-L-methionine + L-Homocysteine <=> 2 L-Methionine (R11063, EC 2.1.1.10). Catalysed by homocysteine S-methyltransferase: DK181_05715.
D-Glycerate <=> 2-Phospho-D-glycerate. D-Glycerate + ATP <=> 2-Phospho-D-glycerate + ADP (R08572, EC 2.7.1.165). Catalysed by glycerate 2-kinase: DK181_06930.
2-Phospho-D-glycerate <=> Phosphoenolpyruvate. 2-Phospho-D-glycerate <=> Phosphoenolpyruvate + H2O (R00658, EC 4.2.1.11). Catalysed by enolase 1/2/3: DK181_06525.
2-Phospho-D-glycerate <=> 3-Phospho-D-glycerate (R01518, EC 5.4.2.11). Catalysed by 2,3-bisphosphoglycerate-dependent phosphoglycerate mutase: DK181_07275.
Ammonia <=> Carbamoyl phosphate. ATP + Ammonia + HCO3- <=> ADP + Carbamoyl phosphate + H2O (R00150, EC 2.7.2.2). Catalysed by carbamate kinase: arcC (DK181_09915).
Ammonia <=> L-Glutamine. L-Glutamine + H2O <=> L-Glutamate + Ammonia (R00256, EC 6.3.5.5). Catalysed by carbamoyl-phosphate synthase large subunit: DK181_04960; carbamoyl-phosphate synthase small subunit: DK181_04955.
L-Proline <=> (S)-1-Pyrroline-5-carboxylate. L-Proline + NAD+ <=> (S)-1-Pyrroline-5-carboxylate + NADH + H+ (R01248, EC 1.5.1.2). Catalysed by pyrroline-5-carboxylate reductase: DK181_09640.
L-Proline <=> (S)-1-Pyrroline-5-carboxylate. L-Proline + NADP+ <=> (S)-1-Pyrroline-5-carboxylate + NADPH + H+ (R01251, EC 1.5.1.2). Catalysed by pyrroline-5-carboxylate reductase: DK181_09640.
Phosphatidate <=> CDP-diacylglycerol. CTP + Phosphatidate <=> Diphosphate + CDP-diacylglycerol (R01799, EC 2.7.7.41). Catalysed by phosphatidate cytidylyltransferase: DK181_09795.
Phosphatidate <=> 1-Acyl-sn-glycerol 3-phosphate. Phosphatidate + CoA <=> 1-Acyl-sn-glycerol 3-phosphate + Acyl-CoA (R02241, EC 2.3.1.51). Catalysed by 1-acyl-sn-glycerol-3-phosphate acyltransferase: DK181_07665.
1,2-Diacyl-sn-glycerol <=> Phosphatidate. ATP + 1,2-Diacyl-sn-glycerol <=> ADP + Phosphatidate (R02240, EC 2.7.1.107). Catalysed by diacylglycerol kinase (ATP): DK181_04320.
ADP <=> ATP. ATP + NDP <=> ADP + Nucleoside triphosphate (R00331, EC 2.7.4.6). Catalysed by nucleoside-diphosphate kinase: DK181_06810.
L-Glutamate 5-semialdehyde <=> L-Glutamyl 5-phosphate. L-Glutamate 5-semialdehyde + Orthophosphate + NADP+ <=> L-Glutamyl 5-phosphate + NADPH + H+ (R03313, EC 1.2.1.41). Catalysed by glutamate-5-semialdehyde dehydrogenase: DK181_01775.
N-Acetyl-L-glutamate 5-semialdehyde <=> N-Acetyl-L-glutamate 5-phosphate. N-Acetyl-L-glutamate 5-semialdehyde + Orthophosphate + NADP+ <=> N-Acetyl-L-glutamate 5-phosphate + NADPH + H+ (R03443, EC 1.2.1.38). Catalysed by N-acetyl-gamma-glutamyl-phosphate reductase: DK181_03335.
sn-Glycerol 3-phosphate <=> Glycerone phosphate. sn-Glycerol 3-phosphate + NAD+ <=> Glycerone phosphate + NADH + H+ (R00842, EC 1.1.1.94). Catalysed by glycerol-3-phosphate dehydrogenase (NAD(P)+): DK181_09680.
sn-Glycerol 3-phosphate <=> Glycerone phosphate. sn-Glycerol 3-phosphate + NADP+ <=> Glycerone phosphate + NADPH + H+ (R00844, EC 1.1.1.94). Catalysed by glycerol-3-phosphate dehydrogenase (NAD(P)+): DK181_09680.
sn-Glycerol 3-phosphate <=> 1-Acyl-sn-glycerol 3-phosphate. Acyl phosphate + sn-Glycerol 3-phosphate <=> 1-Acyl-sn-glycerol 3-phosphate + Orthophosphate (R12241, EC 2.3.1.275). Catalysed by acyl phosphate:glycerol-3-phosphate acyltransferase: DK181_03980.
D-Ribulose 5-phosphate <=> D-Xylulose 5-phosphate (R01529, EC 5.1.3.1). Catalysed by ribulose-phosphate 3-epimerase: DK181_01495.
D-Fructose 6-phosphate <=> D-Fructose 1,6-bisphosphate. ATP + D-Fructose 6-phosphate <=> ADP + D-Fructose 1,6-bisphosphate (R00756, EC 2.7.1.11). Catalysed by 6-phosphofructokinase 1: pfkA (DK181_04075).
D-Fructose 1,6-bisphosphate <=> Glycerone phosphate + D-Glyceraldehyde 3-phosphate (R01068, EC 4.1.2.13). Catalysed by fructose-bisphosphate aldolase, class II: fba (DK181_01055), DK181_09700.
D-Glyceraldehyde 3-phosphate <=> Glycerone phosphate (R01015, EC 5.3.1.1). Catalysed by triosephosphate isomerase (TIM): DK181_03410.
D-Glyceraldehyde 3-phosphate <=> 3-Phospho-D-glyceroyl phosphate. D-Glyceraldehyde 3-phosphate + Orthophosphate + NAD+ <=> 3-Phospho-D-glyceroyl phosphate + NADH + H+ (R01061, EC 1.2.1.12). Catalysed by glyceraldehyde 3-phosphate dehydrogenase (phosphorylating): gap (DK181_01540).
D-Glyceraldehyde 3-phosphate + D-Fructose 6-phosphate <=> D-Erythrose 4-phosphate + D-Xylulose 5-phosphate. D-Fructose 6-phosphate + D-Glyceraldehyde 3-phosphate <=> D-Erythrose 4-phosphate + D-Xylulose 5-phosphate (R01067, EC 2.2.1.1). Catalysed by transketolase: tkt (DK181_01750).
D-Glyceraldehyde 3-phosphate + Sedoheptulose 7-phosphate <=> D-Xylulose 5-phosphate + D-Ribose 5-phosphate. Sedoheptulose 7-phosphate + D-Glyceraldehyde 3-phosphate <=> D-Ribose 5-phosphate + D-Xylulose 5-phosphate (R01641, EC 2.2.1.1). Catalysed by transketolase: tkt.
D-Ribose 5-phosphate <=> 5-Phospho-alpha-D-ribose 1-diphosphate. ATP + D-Ribose 5-phosphate <=> AMP + 5-Phospho-alpha-D-ribose 1-diphosphate (R01049, EC 2.7.6.1). Catalysed by ribose-phosphate pyrophosphokinase: DK181_00210, DK181_05810.
D-Ribose 5-phosphate <=> D-Ribulose 5-phosphate (R01056, EC 5.3.1.6). Catalysed by ribose 5-phosphate isomerase A: DK181_03830.
2-Oxoadipate <=> Glutaryl-CoA. 2-Oxoadipate + CoA + NAD+ <=> Glutaryl-CoA + CO2 + NADH + H+ (R01933, EC 1.2.1.-). Catalysed by dihydrolipoyl dehydrogenase: lpdA.
Indole <=> L-Tryptophan. L-Serine + Indole <=> L-Tryptophan + H2O (R00674, EC 4.2.1.20). Catalysed by tryptophan synthase alpha chain: DK181_03115; tryptophan synthase beta chain: trpB.
Agmatine <=> N-Carbamoylputrescine. Agmatine + H2O <=> N-Carbamoylputrescine + Ammonia (R01416, EC 3.5.3.12). Catalysed by agmatine deiminase: aguA (DK181_09910).
Prephenate <=> 3-(4-Hydroxyphenyl)pyruvate. Prephenate + NAD+ <=> 3-(4-Hydroxyphenyl)pyruvate + CO2 + NADH + H+ (R01728, EC 1.3.1.12). Catalysed by prephenate dehydrogenase: DK181_04520.
Isocitrate <=> Oxalosuccinate. Isocitrate + NADP+ <=> Oxalosuccinate + NADPH + H+ (R01899, EC 1.1.1.42). Catalysed by isocitrate dehydrogenase: DK181_02530.
Oxalosuccinate <=> 2-Oxoglutarate. Oxalosuccinate <=> 2-Oxoglutarate + CO2 (R00268, EC 1.1.1.42). Catalysed by isocitrate dehydrogenase: DK181_02530.
D-Glucose 1-phosphate <=> alpha-D-Glucose 6-phosphate (R00959, EC 5.4.2.2). Catalysed by phosphoglucomutase: DK181_06210.
alpha-D-Glucose 6-phosphate <=> beta-D-Glucose 6-phosphate (R02739, EC 5.3.1.9). Catalysed by glucose-6-phosphate isomerase: DK181_09755.
D-Glucono-1,5-lactone 6-phosphate <=> 6-Phospho-D-gluconate. D-Glucono-1,5-lactone 6-phosphate + H2O <=> 6-Phospho-D-gluconate (R02035, EC 3.1.1.31). Catalysed by 6-phosphogluconolactonase: DK181_04270.
alpha-D-Glucose 6-phosphate <=> beta-D-Fructose 6-phosphate (R02740, EC 5.3.1.9). Catalysed by glucose-6-phosphate isomerase: DK181_09755.
alpha-D-Glucose 6-phosphate <=> D-Fructose 6-phosphate (R13199, EC 5.3.1.9). Catalysed by glucose-6-phosphate isomerase: DK181_09755.
D-Glucose 1-phosphate <=> D-Glucose 6-phosphate (R08639, EC 5.4.2.2). Catalysed by phosphoglucomutase: DK181_06210.
D-Glucose 6-phosphate <=> D-Glucose. ATP + D-Glucose <=> ADP + D-Glucose 6-phosphate (R00299, EC 2.7.1.2). Catalysed by glucokinase: DK181_08020.
D-Glucose 6-phosphate <=> D-Fructose 6-phosphate (R00771, EC 5.3.1.9). Catalysed by glucose-6-phosphate isomerase: DK181_09755.
1D-myo-Inositol 3-phosphate <=> myo-Inositol. 1D-myo-Inositol 3-phosphate + H2O <=> myo-Inositol + Orthophosphate (R01187, EC 3.1.3.25). Catalysed by myo-inositol-1(or 4)-monophosphatase: DK181_06400.
Starch <=> D-Glucose 1-phosphate. Starch + Orthophosphate <=> Amylose + D-Glucose 1-phosphate (R02111, EC 2.4.1.1). Catalysed by glycogen phosphorylase: DK181_09505; 4-alpha-glucanotransferase: malQ (DK181_09510); pullulanase: pulA (DK181_06290).
Starch <=> Maltose + Dextrin. Starch <=> Dextrin + Maltose (R02112, EC 3.2.1.1). Catalysed by alpha-amylase: DK181_08395.
Maltodextrin <=> Maltose. Maltodextrin + H2O <=> Maltose (R11262, EC 3.2.1.1). Catalysed by alpha-amylase: DK181_08395.
L-Homoserine <=> O-Succinyl-L-homoserine. Succinyl-CoA + L-Homoserine <=> CoA + O-Succinyl-L-homoserine (R01777, EC 2.3.1.46). Catalysed by homoserine O-succinyltransferase/O-acetyltransferase: DK181_04230.
O-Succinyl-L-homoserine <=> Succinate + L-Cystathionine. O-Succinyl-L-homoserine + L-Cysteine <=> L-Cystathionine + Succinate (R03260, EC 2.5.1.48). Catalysed by cystathionine gamma-synthase: DK181_08610.
L-Threonine <=> Glycine. L-Threonine <=> Glycine + Acetaldehyde (R00751, EC 4.1.2.48). Catalysed by threonine aldolase: DK181_01625.
L-Threonine <=> 2-Oxobutanoate. L-Threonine <=> 2-Oxobutanoate + Ammonia (R00996, EC 4.3.1.19). Catalysed by threonine dehydratase: DK181_01155.
Aminofructose 6-phosphate <=> Iminoerythrose 4-phosphate. Aminofructose 6-phosphate + D-Ribose 5-phosphate <=> Iminoerythrose 4-phosphate + Sedoheptulose 7-phosphate (R06590, EC 2.2.1.1). Catalysed by transketolase: tkt.
AMP <=> ADP. ATP + AMP <=> 2 ADP (R00127, EC 2.7.4.3). Catalysed by adenylate kinase: DK181_00675.
IMP <=> 1-(5'-Phosphoribosyl)-5-formamido-4-imidazolecarboxamide. IMP + H2O <=> 1-(5'-Phosphoribosyl)-5-formamido-4-imidazolecarboxamide (R01127, EC 3.5.4.10). Catalysed by phosphoribosylaminoimidazolecarboxamide formyltransferase / IMP cyclohydrolase: DK181_00320.
IMP <=> Xanthosine 5'-phosphate. IMP + NAD+ + H2O <=> Xanthosine 5'-phosphate + NADH + H+ (R01130, EC 1.1.1.205). Catalysed by IMP dehydrogenase: DK181_10430.
Xanthosine 5'-phosphate <=> Xanthine. Xanthosine 5'-phosphate + Diphosphate <=> Xanthine + 5-Phospho-alpha-D-ribose 1-diphosphate (R02142, EC 2.4.2.22, 2.4.2.8). Catalysed by hypoxanthine phosphoribosyltransferase: hpt (DK181_00065); xanthine phosphoribosyltransferase: DK181_05180.
Xanthosine 5'-phosphate <=> Xanthosine. Xanthosine 5'-phosphate + H2O <=> Xanthosine + Orthophosphate (R02719, EC 3.1.3.5). Catalysed by 2',3'-cyclic-nucleotide 2'-phosphodiesterase / 3'-nucleotidase / 5'-nucleotidase: DK181_03975.
Xanthosine <=> Xanthine. Xanthosine + Orthophosphate <=> Xanthine + alpha-D-Ribose 1-phosphate (R02297, EC 2.4.2.1). Catalysed by purine-nucleoside phosphorylase: DK181_03850; purine-nucleoside phosphorylase: deoD (DK181_03865).
L-Asparagine <=> L-Aspartate. ATP + L-Aspartate + Ammonia <=> AMP + Diphosphate + L-Asparagine (R00483, EC 6.3.1.1). Catalysed by aspartate--ammonia ligase: DK181_07380.
L-Asparagine <=> L-Aspartate. L-Asparagine + H2O <=> L-Aspartate + Ammonia (R00485, EC 3.5.1.1). Catalysed by L-asparaginase: DK181_02195.
(S)-Lactate <=> Pyruvate. (S)-Lactate + NAD+ <=> Pyruvate + NADH + H+ (R00703, EC 1.1.1.27). Catalysed by L-lactate dehydrogenase: DK181_05760, DK181_06235.
Ethanol <=> Acetaldehyde. Ethanol + NAD+ <=> Acetaldehyde + NADH + H+ (R00754, EC 1.1.1.1). Catalysed by acetaldehyde dehydrogenase / alcohol dehydrogenase: DK181_09385.
5-Phosphoribosylamine <=> 5-Phospho-alpha-D-ribose 1-diphosphate. 5-Phosphoribosylamine + Diphosphate + L-Glutamate <=> L-Glutamine + 5-Phospho-alpha-D-ribose 1-diphosphate + H2O (R01072, EC 2.4.2.14). Catalysed by amidophosphoribosyltransferase: DK181_00300.
L-Leucine <=> 4-Methyl-2-oxopentanoate. L-Leucine + 2-Oxoglutarate <=> 4-Methyl-2-oxopentanoate + L-Glutamate (R01090, EC 2.6.1.42). Catalysed by branched-chain amino acid aminotransferase: DK181_04010.
beta-D-Glucose <=> beta-D-Glucose 6-phosphate. ATP + beta-D-Glucose <=> ADP + beta-D-Glucose 6-phosphate (R01600, EC 2.7.1.2). Catalysed by glucokinase: DK181_08020.
Apo-[acyl-carrier protein] <=> Acyl-carrier protein. CoA + Apo-[acyl-carrier protein] <=> Adenosine 3',5'-bisphosphate + Acyl-carrier protein (R01625, EC 2.7.8.7). Catalysed by holo-[acyl-carrier protein] synthase: DK181_02170.
alpha-D-Glucose <=> alpha-D-Glucose 6-phosphate. ATP + alpha-D-Glucose <=> ADP + alpha-D-Glucose 6-phosphate (R01786, EC 2.7.1.2). Catalysed by glucokinase: DK181_08020.
N-Acetylornithine <=> N-Acetyl-L-glutamate 5-semialdehyde. N-Acetylornithine + 2-Oxoglutarate <=> N-Acetyl-L-glutamate 5-semialdehyde + L-Glutamate (R02283, EC 2.6.1.11). Catalysed by acetylornithine/N-succinyldiaminopimelate aminotransferase: DK181_03350.
N6-Acetyl-LL-2,6-diaminoheptanedioate <=> LL-2,6-Diaminoheptanedioate. N6-Acetyl-LL-2,6-diaminoheptanedioate + H2O <=> Acetate + LL-2,6-Diaminoheptanedioate (R02733, EC 3.5.1.47). Catalysed by N-acetyldiaminopimelate deacetylase: DK181_10065.
(R,R)-Butane-2,3-diol <=> (R)-Acetoin. (R,R)-Butane-2,3-diol + NAD+ <=> (R)-Acetoin + NADH + H+ (R02946, EC 1.1.1.4). Catalysed by meso-butanediol dehydrogenase / (S,S)-butanediol dehydrogenase / diacetyl reductase: DK181_00555.
(S,S)-Butane-2,3-diol <=> (S)-Acetoin. (S,S)-Butane-2,3-diol + NAD+ <=> (S)-Acetoin + NADH + H+ (R03707, EC 1.1.1.76). Catalysed by meso-butanediol dehydrogenase / (S,S)-butanediol dehydrogenase / diacetyl reductase: DK181_00555.
5-Phosphoribosylamine <=> 5'-Phosphoribosylglycinamide. ATP + 5-Phosphoribosylamine + Glycine <=> ADP + Orthophosphate + 5'-Phosphoribosylglycinamide (R04144, EC 6.3.4.13). Catalysed by phosphoribosylamine---glycine ligase: DK181_00360.
5'-Phosphoribosylglycinamide <=> 5'-Phosphoribosyl-N-formylglycinamide. 10-Formyltetrahydrofolate + 5'-Phosphoribosylglycinamide <=> Tetrahydrofolate + 5'-Phosphoribosyl-N-formylglycinamide (R04325, EC 2.1.2.2). Catalysed by phosphoribosylglycinamide formyltransferase 1: DK181_00310.
5'-Phosphoribosyl-N-formylglycinamide <=> 2-(Formamido)-N1-(5'-phosphoribosyl)acetamidine. ATP + 5'-Phosphoribosyl-N-formylglycinamide + L-Glutamine + H2O <=> ADP + Orthophosphate + 2-(Formamido)-N1-(5'-phosphoribosyl)acetamidine + L-Glutamate (R04463, EC 6.3.5.3). Catalysed by phosphoribosylformylglycinamidine synthase: DK181_00290.
2-(Formamido)-N1-(5'-phosphoribosyl)acetamidine <=> Aminoimidazole ribotide. ATP + 2-(Formamido)-N1-(5'-phosphoribosyl)acetamidine <=> ADP + Orthophosphate + Aminoimidazole ribotide (R04208, EC 6.3.3.1). Catalysed by phosphoribosylformylglycinamidine cyclo-ligase: DK181_00305.
Aminoimidazole ribotide <=> 5-Carboxyamino-1-(5-phospho-D-ribosyl)imidazole. ATP + Aminoimidazole ribotide + HCO3- <=> ADP + Orthophosphate + 5-Carboxyamino-1-(5-phospho-D-ribosyl)imidazole (R07404, EC 6.3.4.18). Catalysed by 5-(carboxyamino)imidazole ribonucleotide synthase: DK181_00380.
5-Carboxyamino-1-(5-phospho-D-ribosyl)imidazole <=> 1-(5-Phospho-D-ribosyl)-5-amino-4-imidazolecarboxylate (R07405, EC 5.4.99.18). Catalysed by 5-(carboxyamino)imidazole ribonucleotide mutase: purE (DK181_00375).
1-(5-Phospho-D-ribosyl)-5-amino-4-imidazolecarboxylate <=> 1-(5'-Phosphoribosyl)-5-amino-4-(N-succinocarboxamide)-imidazole. ATP + 1-(5-Phospho-D-ribosyl)-5-amino-4-imidazolecarboxylate + L-Aspartate <=> ADP + Orthophosphate + 1-(5'-Phosphoribosyl)-5-amino-4-(N-succinocarboxamide)-imidazole (R04591, EC 6.3.2.6). Catalysed by phosphoribosylaminoimidazole-succinocarboxamide synthase: DK181_00285.
1-(5'-Phosphoribosyl)-5-amino-4-(N-succinocarboxamide)-imidazole <=> 1-(5'-Phosphoribosyl)-5-amino-4-imidazolecarboxamide. 1-(5'-Phosphoribosyl)-5-amino-4-(N-succinocarboxamide)-imidazole <=> Fumarate + 1-(5'-Phosphoribosyl)-5-amino-4-imidazolecarboxamide (R04559, EC 4.3.2.2). Catalysed by adenylosuccinate lyase: DK181_00400.
1-(5'-Phosphoribosyl)-5-amino-4-imidazolecarboxamide <=> 1-(5'-Phosphoribosyl)-5-formamido-4-imidazolecarboxamide. 10-Formyltetrahydrofolate + 1-(5'-Phosphoribosyl)-5-amino-4-imidazolecarboxamide <=> Tetrahydrofolate + 1-(5'-Phosphoribosyl)-5-formamido-4-imidazolecarboxamide (R04560, EC 2.1.2.3). Catalysed by phosphoribosylaminoimidazolecarboxamide formyltransferase / IMP cyclohydrolase: DK181_00320.
N6-Acetyl-LL-2,6-diaminoheptanedioate <=> N-Acetyl-L-2-amino-6-oxopimelate. N6-Acetyl-LL-2,6-diaminoheptanedioate + 2-Oxoglutarate <=> N-Acetyl-L-2-amino-6-oxopimelate + L-Glutamate (R04467, EC 2.6.1.-). Catalysed by aminotransferase: DK181_00215.
meso-2,3-Butanediol <=> (R)-Acetoin. meso-2,3-Butanediol + NAD+ <=> (R)-Acetoin + NADH + H+ (R10505, EC 1.1.1.-). Catalysed by meso-butanediol dehydrogenase / (S,S)-butanediol dehydrogenase / diacetyl reductase: DK181_00555.
Links Sinigrin and Sinigrin-6-phosphate. Sinigrin + Protein N(pi)-phospho-L-histidine <=> Sinigrin-6-phosphate + Protein histidine (R13791, EC 2.7.1.-). Catalysed by beta-glucoside PTS system EIICBA component: DK181_06725.
UDP-glucose <=> D-Glucose 1-phosphate. UTP + D-Glucose 1-phosphate <=> Diphosphate + UDP-glucose (R00289, EC 2.7.7.9). Catalysed by UTP--glucose-1-phosphate uridylyltransferase: galU (DK181_09685).
D-Fructose <=> D-Fructose 6-phosphate. ATP + D-Fructose <=> ADP + D-Fructose 6-phosphate (R00760, EC 2.7.1.4). Catalysed by fructokinase: DK181_02145.
Sucrose <=> D-Fructose. Sucrose + H2O <=> D-Fructose + D-Glucose (R00801, EC 3.2.1.20, 3.2.1.26). Catalysed by alpha-glucosidase: DK181_04195; beta-fructofuranosidase: DK181_02135.
Enzyme N6-(dihydrolipoyl)lysine + NAD+ <=> Enzyme N6-(lipoyl)lysine + NADH + H+ (R07618, EC 1.8.1.4). Catalysed by dihydrolipoyl dehydrogenase: lpdA.
Sinigrin-6-phosphate + H2O <=> Allyl isothiocyanate + Sulfate + D-Glucose 6-phosphate (R13792, EC 3.2.1.86). Catalysed by 6-phospho-beta-glucosidase: DK181_04990, DK181_05270.

Other genes on the map:
DK181_00225: phosphate acyltransferase PlsX [K03621; EC 2.3.1.274]

Modules complete in this genome:
Valine/isoleucine biosynthesis, pyruvate => valine / 2-oxobutanoate => isoleucine (M00019)
Cysteine biosynthesis, serine => cysteine (M00021)
Tryptophan biosynthesis, chorismate => tryptophan (M00023)
C10-C20 isoprenoid biosynthesis, bacteria (M00364)
Histidine biosynthesis, PRPP => histidine (M00026)
Threonine biosynthesis, aspartate => homoserine => threonine (M00018)
Leucine biosynthesis, 2-oxoisovalerate => 2-oxoisocaproate (M00432)
dTDP-L-Rha biosynthesis, Glc-1P => dTDP-L-Rha (M00793)

Related pathways:
Glycolysis / Gluconeogenesis; Citrate cycle (TCA cycle); Pentose phosphate pathway; Ubiquinone and other terpenoid-quinone biosynthesis; Arginine biosynthesis; Purine metabolism; Alanine, aspartate and glutamate metabolism; Glycine, serine and threonine metabolism; Monobactam biosynthesis; Cysteine and methionine metabolism; Valine, leucine and isoleucine degradation; Valine, leucine and isoleucine biosynthesis; Lysine biosynthesis; Carbapenem biosynthesis; Histidine metabolism; Phenylalanine, tyrosine and tryptophan biosynthesis; Novobiocin biosynthesis; Cyanoamino acid metabolism; Starch and sucrose metabolism; Streptomycin biosynthesis; Polyketide sugar unit biosynthesis; Acarbose and validamycin biosynthesis; Glycerophospholipid metabolism; Glyoxylate and dicarboxylate metabolism; Butanoate metabolism; Riboflavin metabolism; Pantothenate and CoA biosynthesis; Terpenoid backbone biosynthesis
